Pathway: Metabolic pathways - Marilutibacter maris (part 5 of 7)
KEGG pathway lmb01100
Organism: Marilutibacter maris (Prokaryotes > Bacteria > other Gammaproteobacteria > Marilutibacter)
Projected from a reference pathway through KEGG orthologs, so not all of it need apply to this organism.

UDP-GalNAcA biosynthesis, UDP-GlcNAc => UDP-GalNAcA (module M01036, partly present):
Step 3: From the substrate of step 1: UDP-N-acetyl-alpha-D-glucosamine <=> UDP-N-acetyl-D-galactosamine. Reaction R00418. No gene is listed for this step.
Step 4: UDP-N-acetyl-D-galactosamine <=> UDP-N-acetyl-D-galactosaminuronic acid. UDP-N-acetyl-D-galactosamine + 2 NAD+ + H2O <=> UDP-N-acetyl-D-galactosaminuronic acid + 2 NADH + 2 H+ (R06894, EC 1.1.1.-). Catalysed by UDP-N-acetyl-D-glucosamine/UDP-N-acetyl-D-galactosamine dehydrogenase: C9I47_2025, C9I47_2073.

Further reactions:
  Delta7-Avenasterol <=> 5-Dehydroavenasterol. Delta7-Avenasterol + 2 Ferrocytochrome b5 + Oxygen + 2 H+ <=> 5-Dehydroavenasterol + 2 Ferricytochrome b5 + 2 H2O (R07486, EC 1.14.19.20). Catalysed by Delta7-sterol 5-desaturase: C9I47_1006.
  Episterol <=> 5-Dehydroepisterol. Episterol + 2 Ferrocytochrome b5 + Oxygen + 2 H+ <=> 5-Dehydroepisterol + 2 Ferricytochrome b5 + 2 H2O (R07491, EC 1.14.19.20). Catalysed by Delta7-sterol 5-desaturase: C9I47_1006.
  3-Oxopropanoate <=> 3-Hydroxypropanoate. 3-Hydroxypropanoate + NADP+ <=> 3-Oxopropanoate + NADPH + H+ (R09289, EC 1.1.1.-). Catalysed by 3-hydroxypropanoate dehydrogenase: C9I47_2800.
  3-Hydroxypropionyl-CoA <=> Propenoyl-CoA. 3-Hydroxypropionyl-CoA <=> Propenoyl-CoA + H2O (R03045, EC 4.2.1.17). Catalysed by 3-hydroxyacyl-CoA dehydrogenase / enoyl-CoA hydratase / 3-hydroxybutyryl-CoA epimerase: C9I47_1279.
  Propenoyl-CoA <=> Propanoyl-CoA. Propanoyl-CoA + NADP+ <=> Propenoyl-CoA + NADPH + H+ (R00919, EC 1.3.1.-). Catalysed by acrylyl-CoA reductase (NADPH): C9I47_1459.
  7,9,12-Octaketide intermediate 3 <=> Octaketide bicyclic intermediate. 7,9,12-Octaketide intermediate 3 <=> Octaketide bicyclic intermediate + H2O (R09305, EC 4.-.-.-). Catalysed by cyclase: C9I47_1763.
  Lathosterol <=> 7-Dehydrocholesterol. Lathosterol + 2 Ferrocytochrome b5 + Oxygen + 2 H+ <=> 7-Dehydrocholesterol + 2 Ferricytochrome b5 + 2 H2O (R07215, EC 1.14.19.20). Catalysed by Delta7-sterol 5-desaturase: C9I47_1006.
  2-Hydroxymuconate semialdehyde <=> 2-Hydroxymuconate. 2-Hydroxymuconate semialdehyde + NAD+ + H2O <=> 2-Hydroxymuconate + NADH + H+ (R02762, EC 1.2.1.85). Catalysed by aminomuconate-semialdehyde/2-hydroxymuconate-6-semialdehyde dehydrogenase: C9I47_1501.
  2-Hydroxy-5-methyl-cis,cis-muconic semialdehyde <=> 2-Hydroxy-5-methyl-cis,cis-muconate. 2-Hydroxy-5-methyl-cis,cis-muconic semialdehyde + NAD+ + H2O <=> 2-Hydroxy-5-methyl-cis,cis-muconate + NADH + H+ (R05353, EC 1.2.1.85). Catalysed by aminomuconate-semialdehyde/2-hydroxymuconate-6-semialdehyde dehydrogenase: C9I47_1501.
  3-Oxo-OPC8-CoA <=> OPC6-CoA. OPC6-CoA + Acetyl-CoA <=> CoA + 3-Oxo-OPC8-CoA (R07891, EC 2.3.1.16). Catalysed by acetyl-CoA acyltransferase: C9I47_1628.
  3-Oxo-OPC6-CoA <=> OPC4-CoA. OPC4-CoA + Acetyl-CoA <=> CoA + 3-Oxo-OPC6-CoA (R07895, EC 2.3.1.16). Catalysed by acetyl-CoA acyltransferase: C9I47_1628.
  3-Oxo-OPC4-CoA <=> (+)-7-Isojasmonic acid CoA. (+)-7-Isojasmonic acid CoA + Acetyl-CoA <=> CoA + 3-Oxo-OPC4-CoA (R07899, EC 2.3.1.16). Catalysed by acetyl-CoA acyltransferase: C9I47_1628.
  Acetoacetyl-CoA <=> (R)-3-Hydroxybutanoyl-CoA. (R)-3-Hydroxybutanoyl-CoA + NADP+ <=> Acetoacetyl-CoA + NADPH + H+ (R01977, EC 1.1.1.36). Catalysed by acetoacetyl-CoA reductase: C9I47_1952.
  2-Oxoglutarate <=> L-Glutamate. L-Glutamate + NADP+ + H2O <=> 2-Oxoglutarate + Ammonia + NADPH + H+ (R00248, EC 1.4.1.13). Catalysed by glutamate synthase (NADPH) large chain: C9I47_3178; glutamate synthase (NADPH) small chain: C9I47_3179.
  D-Erythrose 4-phosphate + Glycerone phosphate <=> Sedoheptulose 1,7-bisphosphate. Sedoheptulose 1,7-bisphosphate <=> Glycerone phosphate + D-Erythrose 4-phosphate (R01829, EC 4.1.2.13). Catalysed by fructose-bisphosphate aldolase, class I: C9I47_2652.
  Cobyrinate <=> Cob(II)yrinate a,c diamide. Cobyrinate + 2 L-Glutamine + 2 ATP + 2 H2O <=> Cob(II)yrinate a,c diamide + 2 L-Glutamate + 2 ADP + 2 Orthophosphate (R05815, EC 6.3.5.11). Catalysed by cobyrinic acid a,c-diamide synthase: C9I47_2551.
  Glutaryl-CoA <=> Crotonoyl-CoA. Glutaryl-CoA + Electron-transferring flavoprotein <=> Crotonoyl-CoA + Reduced electron-transferring flavoprotein + CO2 (R02488, EC 1.3.8.6). Catalysed by glutaryl-CoA dehydrogenase: C9I47_1734.
  Chorismate <=> Isochorismate (R01717, EC 5.4.4.2). Catalysed by isochorismate synthase: C9I47_0581.
  1,4-Dihydroxy-2-naphthoyl-CoA <=> 1,4-Dihydroxy-2-naphthoate. 1,4-Dihydroxy-2-naphthoyl-CoA + H2O <=> 1,4-Dihydroxy-2-naphthoate + CoA (R07262, EC 3.1.2.28). Catalysed by 1,4-dihydroxy-2-naphthoyl-CoA hydrolase: C9I47_3130.
  L-2-Aminoadipate 6-semialdehyde <=> L-2-Aminoadipate (R13037). Catalysed by L-aminoadipate-semialdehyde dehydrogenase: C9I47_1976.
  Hydrogenobyrinate <=> Hydrogenobyrinate a,c diamide. Hydrogenobyrinate + 2 L-Glutamine + 2 ATP + 2 H2O <=> Hydrogenobyrinate a,c diamide + 2 Orthophosphate + 2 L-Glutamate + 2 ADP (R05224, EC 6.3.5.9). Catalysed by cobyrinic acid a,c-diamide synthase: C9I47_2551.
  2-Phosphoglycolate <=> Glycolate. 2-Phosphoglycolate + H2O <=> Glycolate + Orthophosphate (R01334, EC 3.1.3.18). Catalysed by phosphoglycolate phosphatase: C9I47_2656.
  Glycolate + Oxygen <=> Glyoxylate + Hydrogen peroxide (R00475, EC 1.1.3.15). Catalysed by glycolate dehydrogenase iron-sulfur subunit: C9I47_0673.
  D-Glycerate <=> 3-Phospho-D-glycerate. ATP + D-Glycerate <=> ADP + 3-Phospho-D-glycerate (R01514, EC 2.7.1.31). Catalysed by D-glycerate 3-kinase: C9I47_0808.
  Demethylmenaquinol <=> Menaquinol. Demethylmenaquinol + S-Adenosyl-L-methionine <=> Menaquinol + S-Adenosyl-L-homocysteine (R09736, EC 2.1.1.163). Catalysed by demethylmenaquinone methyltransferase / 2-methoxy-6-polyprenyl-1,4-benzoquinol methylase: C9I47_0480.
  trans-Cinnamate <=> cis-3-(3-Carboxyethenyl)-3,5-cyclohexadiene-1,2-diol. trans-Cinnamate + Oxygen + NADH + H+ <=> cis-3-(3-Carboxyethenyl)-3,5-cyclohexadiene-1,2-diol + NAD+ (R06783, EC 1.14.12.19). Catalysed by 3-phenylpropionate/trans-cinnamate dioxygenase ferredoxin component: C9I47_0873.
  5-Carboxy-2-pentenoyl-CoA <=> (3S)-3-Hydroxyadipyl-CoA. 5-Carboxy-2-pentenoyl-CoA + H2O <=> (3S)-3-Hydroxyadipyl-CoA (R06942, EC 4.2.1.17). Catalysed by 3-hydroxyacyl-CoA dehydrogenase / enoyl-CoA hydratase / 3-hydroxybutyryl-CoA epimerase: C9I47_1279.
  (3S)-3-Hydroxyadipyl-CoA <=> 3-Oxoadipyl-CoA. (3S)-3-Hydroxyadipyl-CoA + NAD+ <=> 3-Oxoadipyl-CoA + NADH + H+ (R06941, EC 1.1.1.35). Catalysed by 3-hydroxyacyl-CoA dehydrogenase / enoyl-CoA hydratase / 3-hydroxybutyryl-CoA epimerase: C9I47_1279.
  3-Oxoadipyl-CoA <=> Succinyl-CoA. Succinyl-CoA + Acetyl-CoA <=> CoA + 3-Oxoadipyl-CoA (R00829, EC 2.3.1.16). Catalysed by acetyl-CoA acyltransferase: C9I47_1628.
  Coproporphyrin III <=> Fe-coproporphyrin III. Fe-coproporphyrin III + 2 H+ <=> Coproporphyrin III + Fe2+ (R11329, EC 4.99.1.9). Catalysed by protoporphyrin/coproporphyrin ferrochelatase: C9I47_0234.
  Oxaloacetate <=> L-Aspartate. L-Aspartate + 2-Oxoglutarate <=> Oxaloacetate + L-Glutamate (R00355, EC 2.6.1.1). Catalysed by aspartate aminotransferase: C9I47_2303.
  Pyruvate <=> L-Alanine. L-Alanine + 2-Oxoglutarate <=> Pyruvate + L-Glutamate (R00258, EC 2.6.1.2). Catalysed by alanine-synthesizing transaminase: C9I47_2975.
  Anthraniloyl-CoA <=> 2-Methylquinolin-4-ol. Anthraniloyl-CoA + 2 Malonyl-CoA <=> 2-Methylquinolin-4-ol + 3 CO2 + 3 CoA (R12049, EC 2.3.1.-). Catalysed by acyl carrier protein: C9I47_0290, C9I47_1271.
  Indoleglycerol phosphate <=> Indole. Indoleglycerol phosphate <=> Indole + D-Glyceraldehyde 3-phosphate (R02340, EC 4.2.1.20). Catalysed by tryptophan synthase alpha chain: C9I47_1340; tryptophan synthase beta chain: C9I47_1339.
  Nitrite <=> Nitric oxide. Nitric oxide + H2O + Ferricytochrome c <=> Nitrite + Ferrocytochrome c + H+ (R00783, EC 1.7.2.1). Catalysed by nitrite reductase (NO-forming): C9I47_0657.
  Nitrite <=> Nitric oxide. Nitric oxide + H2O + Oxidized azurin <=> Nitrite + Reduced azurin + H+ (R00785, EC 1.7.2.1). Catalysed by nitrite reductase (NO-forming): C9I47_0657.
  Nitric oxide <=> Nitrous oxide. 2 Nitric oxide + 2 Ferrocytochrome c + 2 H+ <=> Nitrous oxide + 2 Ferricytochrome c + H2O (R00294, EC 1.7.2.5). Catalysed by nitric oxide reductase subunit B: C9I47_0660.
  Acetate <=> Acetyl-CoA. ATP + Acetate + CoA <=> AMP + Diphosphate + Acetyl-CoA (R00235, EC 6.2.1.1). Catalysed by acetyl-CoA synthetase: C9I47_0209.
  5,10-Methylenetetrahydrofolate <=> 5-Methyltetrahydrofolate. 5-Methyltetrahydrofolate + NAD+ <=> 5,10-Methylenetetrahydrofolate + NADH + H+ (R07168, EC 1.5.1.54). Catalysed by methylenetetrahydrofolate reductase (NADH): C9I47_2624.
  Thiamin monophosphate <=> Thiamine. Thiamin monophosphate + H2O <=> Thiamine + Orthophosphate (R02135, EC 3.1.3.1, 3.1.3.100). Catalysed by alkaline phosphatase: C9I47_2187; ribosome biogenesis GTPase / thiamine phosphate phosphatase: C9I47_2974.
  Starch <=> Maltodextrin. Starch + n H2O <=> (n+1) Maltodextrin (R11261, EC 3.2.1.68). Catalysed by isoamylase: C9I47_0060.
  L-Threonine <=> 2-Oxobutanoate. L-Threonine <=> 2-Oxobutanoate + Ammonia (R00996, EC 4.3.1.19). Catalysed by threonine dehydratase: C9I47_0251, C9I47_2783.
  (Gal)1 (GlcNAc)2 (S)1 <=> (Gal)1 (GlcNAc)1 (S)1. G13074 + H2O <=> G01391 + N-Acetyl-D-glucosamine (R07809, EC 3.2.1.52). Catalysed by hexosaminidase: C9I47_3141.
  (Gal)1 (GlcNAc)2 (S)2 <=> (Gal)1 (GlcNAc)1 (S)1. G13073 + H2O <=> G01391 + N-Acetyl-D-glucosamine 6-sulfate (R07810, EC 3.2.1.52). Catalysed by hexosaminidase: C9I47_3141.
  L-Tryptophan <=> 7-Chloro-L-tryptophan. L-Tryptophan + FADH2 + Cl- + Oxygen + H+ <=> 7-Chloro-L-tryptophan + FAD + 2 H2O (R09570, EC 1.14.19.9). Catalysed by tryptophan 7-halogenase: C9I47_2713.
  7,8-Dihydroneopterin 3'-triphosphate <=> 6-Pyruvoyltetrahydropterin. 7,8-Dihydroneopterin 3'-triphosphate <=> 6-Pyruvoyltetrahydropterin + Triphosphate (R04286, EC 4.2.3.12). Catalysed by 6-pyruvoyltetrahydropterin/6-carboxytetrahydropterin synthase: C9I47_2853.
  Ammonia <=> L-Glutamine. ATP + L-Glutamate + Ammonia <=> ADP + Orthophosphate + L-Glutamine (R00253, EC 6.3.1.2). Catalysed by glutamine synthetase: C9I47_0153.
  (2R)-3-Sulfolactate <=> 3-Sulfopyruvate. (2R)-3-Sulfolactate + NAD+ <=> 3-Sulfopyruvate + NADH + H+ (R07136, EC 1.1.1.37). Catalysed by malate dehydrogenase: C9I47_2301.
  N-Acetylornithine <=> L-Ornithine. N-Acetylornithine + H2O <=> Acetate + L-Ornithine (R00669, EC 3.5.1.16). Catalysed by acetylornithine deacetylase: C9I47_1930.
  L-Arginine <=> L-Ornithine + Urea. L-Arginine + H2O <=> L-Ornithine + Urea (R00551, EC 3.5.3.1). Catalysed by arginase: C9I47_0614.
  5-Carboxymethyl-2-hydroxymuconate <=> 5-Carboxy-2-oxohept-3-enedioate (R04379, EC 5.3.3.10). Catalysed by 5-carboxymethyl-2-hydroxymuconate isomerase: C9I47_2078.
  Acetoacetate <=> (R)-3-Hydroxybutanoate. (R)-3-Hydroxybutanoate + NAD+ <=> Acetoacetate + NADH + H+ (R01361, EC 1.1.1.30). Catalysed by 3-hydroxybutyrate dehydrogenase: C9I47_0882.
  1-Dephospho-KDO2-lipid A <=> 1-PEtN-KDO2-lipid A. Phosphatidylethanolamine + 1-Dephospho-KDO2-lipid A <=> Diacylglycerol + 1-PEtN-KDO2-lipid A (R12202, EC 2.7.8.43). Catalysed by lipid A ethanolaminephosphotransferase: C9I47_0118.
  4'-Dephosphorylated 1-PEtN-KDO-lipid A <=> H. pylori KDO-lipid A. 4'-Dephosphorylated 1-PEtN-KDO-lipid A + H2O <=> H. pylori KDO-lipid A + (R)-3-(Tetradecanoyloxy)hexadecanoic acid (R12204, EC 3.1.1.-). Catalysed by lipid A 3-O-deacylase: C9I47_1608.
  L-Serine <=> Pyruvate. L-Serine <=> Pyruvate + Ammonia (R00220, EC 4.3.1.17, 4.3.1.19). Catalysed by L-serine dehydratase: C9I47_0791; threonine dehydratase: C9I47_0251, C9I47_2783.
  8-Amino-7-(carboxyamino)nonanoate <=> Dethiobiotin. 8-Amino-7-(carboxyamino)nonanoate + ATP <=> Dethiobiotin + ADP + Orthophosphate (R12934, EC 6.3.3.3). Catalysed by dethiobiotin synthetase: C9I47_2859.
  L-Histidine <=> Hercynine. L-Histidine + 3 S-Adenosyl-L-methionine + H+ <=> Hercynine + 3 S-Adenosyl-L-homocysteine (R01169, EC 2.1.1.44). Catalysed by L-histidine Nalpha-methyltransferase: C9I47_3181.
  S-Adenosyl-L-homocysteine <=> L-Homocysteine. S-Adenosyl-L-homocysteine + H2O <=> Adenosine + L-Homocysteine (R00192, EC 3.13.2.1). Catalysed by adenosylhomocysteinase: C9I47_2619.
  1D-myo-Inositol 3-phosphate <=> myo-Inositol. 1D-myo-Inositol 3-phosphate + H2O <=> myo-Inositol + Orthophosphate (R01187, EC 3.1.3.25). Catalysed by myo-inositol-1(or 4)-monophosphatase: C9I47_1052.
  L-Arginine <=> Agmatine. L-Arginine <=> Agmatine + CO2 (R00566, EC 4.1.1.19). Catalysed by arginine decarboxylase: C9I47_3088.
  gamma-L-Glutamylputrescine <=> gamma-Glutamyl-gamma-aminobutyraldehyde. gamma-L-Glutamylputrescine + H2O + Oxygen <=> gamma-Glutamyl-gamma-aminobutyraldehyde + Ammonia + Hydrogen peroxide (R07415, EC 1.4.3.-). Catalysed by gamma-glutamylputrescine oxidase: C9I47_1630.
  (S)-Malate <=> Pyruvate + CO2. (S)-Malate + NADP+ <=> Pyruvate + CO2 + NADPH + H+ (R00216, EC 1.1.1.40). Catalysed by malate dehydrogenase (oxaloacetate-decarboxylating)(NADP+): C9I47_2968.
  UDP-alpha-D-galactose <=> UDP-glucose. UDP-glucose <=> UDP-alpha-D-galactose (R00291, EC 5.1.3.2). Catalysed by UDP-glucose 4-epimerase: C9I47_2024.
  2-Oxo-2,3-dihydrofuran-5-acetate <=> 3-Oxoadipate. 2-Oxo-2,3-dihydrofuran-5-acetate + H2O <=> 3-Oxoadipate (R02991, EC 3.1.1.24). Catalysed by 3-oxoadipate enol-lactonase: C9I47_1663.
  sn-Glycerol 3-phosphate <=> 1-Acyl-sn-glycerol 3-phosphate. sn-Glycerol 3-phosphate + Acyl-CoA <=> 1-Acyl-sn-glycerol 3-phosphate + CoA (R00851, EC 2.3.1.15). Catalysed by glycerol-3-phosphate O-acyltransferase: C9I47_0227.
  1,2-Diacyl-sn-glycerol <=> Triacylglycerol. Triacylglycerol + CoA <=> 1,2-Diacyl-sn-glycerol + Acyl-CoA (R02251, EC 2.3.1.20). Catalysed by wax synthase / diacylglycerol O-acyltransferase: C9I47_1513.
  (S)-1-Pyrroline-5-carboxylate <=> L-Proline. L-Proline + NAD+ <=> (S)-1-Pyrroline-5-carboxylate + NADH + H+ (R01248, EC 1.5.1.2). Catalysed by pyrroline-5-carboxylate reductase: C9I47_0812.
  3-(Methylthio)propanoyl-CoA <=> 3-(Methylthio)acryloyl-CoA. 3-(Methylthio)propanoyl-CoA + Acceptor <=> 3-(Methylthio)acryloyl-CoA + Reduced acceptor (R11130, EC 1.3.99.41). Catalysed by 3-(methylsulfanyl)propanoyl-CoA dehydrogenase: C9I47_1011.
  dTDP-4-oxo-6-deoxy-D-glucose <=> dTDP-4-amino-4,6-dideoxy-D-galactose. dTDP-4-amino-4,6-dideoxy-D-galactose + 2-Oxoglutarate <=> dTDP-4-oxo-6-deoxy-D-glucose + L-Glutamate (R04438, EC 2.6.1.59). Catalysed by dTDP-4-amino-4,6-dideoxygalactose transaminase: C9I47_0695.
  Chorismate <=> Prephenate (R01715, EC 5.4.99.5). Catalysed by chorismate mutase / prephenate dehydratase: C9I47_1687.
  Prephenate <=> Phenylpyruvate. Prephenate <=> Phenylpyruvate + H2O + CO2 (R01373, EC 4.2.1.51). Catalysed by chorismate mutase / prephenate dehydratase: C9I47_1687.
  Phenylpyruvate <=> L-Phenylalanine. L-Phenylalanine + 2-Oxoglutarate <=> Phenylpyruvate + L-Glutamate (R00694, EC 2.6.1.1, 2.6.1.9). Catalysed by aspartate aminotransferase: C9I47_2303; histidinol-phosphate aminotransferase: C9I47_1686, C9I47_1912.
  L-Arogenate <=> L-Phenylalanine. L-Arogenate <=> L-Phenylalanine + H2O + CO2 (R00691, EC 4.2.1.51). Catalysed by chorismate mutase / prephenate dehydratase: C9I47_1687.
  O-Acetyl-L-serine + Hydrogen sulfide <=> L-Cysteine. O-Acetyl-L-serine + Hydrogen sulfide <=> L-Cysteine + Acetate (R00897, EC 2.5.1.47). Catalysed by cysteine synthase: C9I47_0853.
  D-Glucose 1-phosphate <=> D-Glucose 6-phosphate (R08639, EC 5.4.2.2). Catalysed by phosphomannomutase / phosphoglucomutase: C9I47_3076.
  Hexadecanoic acid <=> Palmitoyl-CoA. ATP + Hexadecanoic acid + CoA <=> AMP + Palmitoyl-CoA + Diphosphate (R01280, EC 6.2.1.3). Catalysed by long-chain-fatty-acid---CoA ligase: C9I47_1545.
  Ubiquinone + NADH + H+ => Ubiquinol + NAD+. Ubiquinone + NADH + H+ + 4 H+ <=> Ubiquinol + NAD+ + 4 H+ (R11945, EC 7.1.1.2). Catalysed by NADH-quinone oxidoreductase subunit A: C9I47_1348; NADH-quinone oxidoreductase subunit B: C9I47_1349; NADH-quinone oxidoreductase subunit C: C9I47_1350; NADH-quinone oxidoreductase subunit D: C9I47_1351; NADH-quinone oxidoreductase subunit E: C9I47_1352; NADH-quinone oxidoreductase subunit F: C9I47_1353; NADH-quinone oxidoreductase subunit G: C9I47_1354; NADH-quinone oxidoreductase subunit H: C9I47_1355; NADH-quinone oxidoreductase subunit I: C9I47_1356; NADH-quinone oxidoreductase subunit J: C9I47_1357; NADH-quinone oxidoreductase subunit K: C9I47_1358; NADH-quinone oxidoreductase subunit L: C9I47_1359; NADH-quinone oxidoreductase subunit M: C9I47_1360; NADH-quinone oxidoreductase subunit N: C9I47_1361.
  D-Ribose 5-phosphate <=> 5-Phospho-alpha-D-ribose 1-diphosphate. ATP + D-Ribose 5-phosphate <=> AMP + 5-Phospho-alpha-D-ribose 1-diphosphate (R01049, EC 2.7.6.1). Catalysed by ribose-phosphate pyrophosphokinase: C9I47_2359.
  2-Oxoadipate <=> Glutaryl-CoA. 2-Oxoadipate + CoA + NAD+ <=> Glutaryl-CoA + CO2 + NADH + H+ (R01933, EC 1.2.1.-). Catalysed by dihydrolipoyl dehydrogenase: C9I47_1462, C9I47_2887; 2-oxoglutarate dehydrogenase E2 component (dihydrolipoamide succinyltransferase): C9I47_1463.
  Malonyl-[acyl-carrier protein] + Hexadecanoyl-[acp] <=> 3-Oxostearoyl-[acp]. Hexadecanoyl-[acp] + Malonyl-[acyl-carrier protein] <=> 3-Oxostearoyl-[acp] + Acyl-carrier protein + CO2 (R07762, EC 2.3.1.179, 2.3.1.41). Catalysed by 3-oxoacyl-[acyl-carrier-protein] synthase I: C9I47_3124; 3-oxoacyl-[acyl-carrier-protein] synthase II: C9I47_1272.
  3-Oxostearoyl-[acp] <=> (3R)-3-Hydroxyoctadecanoyl-[acyl-carrier protein]. 3-Oxostearoyl-[acp] + NADPH + H+ <=> (3R)-3-Hydroxyoctadecanoyl-[acyl-carrier protein] + NADP+ (R07763, EC 1.1.1.100). Catalysed by 3-oxoacyl-[acyl-carrier protein] reductase: C9I47_0176, C9I47_1270, C9I47_1502, C9I47_2944.
  (3R)-3-Hydroxyoctadecanoyl-[acyl-carrier protein] <=> (2E)-Octadecenoyl-[acp]. (3R)-3-Hydroxyoctadecanoyl-[acyl-carrier protein] <=> (2E)-Octadecenoyl-[acp] + H2O (R07764, EC 2.3.1.-, 4.2.1.-). Catalysed by 3-hydroxyacyl-[acyl-carrier-protein] dehydratase: C9I47_0292, C9I47_1105.
  (2E)-Octadecenoyl-[acp] <=> Octadecanoyl-[acyl-carrier protein]. (2E)-Octadecenoyl-[acp] + NADH + H+ <=> Octadecanoyl-[acyl-carrier protein] + NAD+ (R07765, EC 1.3.1.9). Catalysed by enoyl-[acyl-carrier protein] reductase I: C9I47_1232.
  Retinol <=> Retinal. Retinol + NAD+ <=> Retinal + NADH + H+ (R02124, EC 1.1.1.1). Catalysed by S-(hydroxymethyl)glutathione dehydrogenase / alcohol dehydrogenase: C9I47_3000.
  CoA <=> Acyl-carrier protein. CoA + Apo-[acyl-carrier protein] <=> Adenosine 3',5'-bisphosphate + Acyl-carrier protein (R01625, EC 2.7.8.7, 2.7.8.-). Catalysed by enterobactin synthetase component D / holo-[acyl-carrier protein] synthase: C9I47_2852; 4'-phosphopantetheinyl transferase: C9I47_0184.
  Pantetheine 4'-phosphate <=> Dephospho-CoA. Dephospho-CoA + H2O <=> Pantetheine 4'-phosphate + AMP (R03036, EC 3.6.1.9). Catalysed by nucleoside triphosphate diphosphatase: C9I47_2476.
  Acetoacetyl-CoA <=> Acetoacetate. Succinyl-CoA + Acetoacetate <=> Succinate + Acetoacetyl-CoA (R00410, EC 2.8.3.5). Catalysed by 3-oxoacid CoA-transferase subunit A: C9I47_0702; 3-oxoacid CoA-transferase subunit B: C9I47_0703.
  (S)-3-Hydroxybutanoyl-CoA <=> (R)-3-Hydroxybutanoyl-CoA (R03276, EC 5.1.2.3). Catalysed by 3-hydroxyacyl-CoA dehydrogenase / enoyl-CoA hydratase / 3-hydroxybutyryl-CoA epimerase: C9I47_1279.
  (R)-3-Hydroxybutanoyl-CoA <=> Poly-beta-hydroxybutyrate. n (R)-3-Hydroxybutanoyl-CoA <=> Poly-beta-hydroxybutyrate + n CoA (R04254, EC 2.3.1.304). Catalysed by poly[(R)-3-hydroxyalkanoate] polymerase subunit PhaC: C9I47_1391; poly[(R)-3-hydroxyalkanoate] polymerase subunit PhaE: C9I47_1390.
  Poly-beta-hydroxybutyrate <=> (R)-3-((R)-3-Hydroxybutanoyloxy)butanoate. Poly-beta-hydroxybutyrate + H2O <=> Poly[(R)-3-hydroxybutanoate]x + (R)-3-((R)-3-Hydroxybutanoyloxy)butanoate (R05118, EC 3.1.1.75). Catalysed by poly(3-hydroxybutyrate) depolymerase: C9I47_2191.
  (R)-3-((R)-3-Hydroxybutanoyloxy)butanoate <=> (R)-3-Hydroxybutanoate. (R)-3-((R)-3-Hydroxybutanoyloxy)butanoate + H2O <=> 2 (R)-3-Hydroxybutanoate (R00048, EC 3.1.1.22). Catalysed by hydroxybutyrate-dimer hydrolase: C9I47_1386.
  Episterol <=> 5,7,24(28)-Ergostatrienol. Episterol + 2 Ferrocytochrome b5 + Oxygen + 2 H+ <=> 5,7,24(28)-Ergostatrienol + 2 Ferricytochrome b5 + 2 H2O (R07505). Catalysed by Delta7-sterol 5-desaturase: C9I47_1006.
  Propanoyl-CoA <=> 2-Methylacetoacetyl-CoA. Propanoyl-CoA + Acetyl-CoA <=> CoA + 2-Methylacetoacetyl-CoA (R00927, EC 2.3.1.16). Catalysed by acetyl-CoA acyltransferase: C9I47_1628.
  Propanoyl-CoA <=> Enzyme N6-(S-propyldihydrolipoyl)lysine. Propanoyl-CoA + Enzyme N6-(dihydrolipoyl)lysine <=> CoA + Enzyme N6-(S-propyldihydrolipoyl)lysine (R10998, EC 2.3.1.168). Catalysed by 2-oxoisovalerate dehydrogenase E2 component (dihydrolipoyl transacylase): C9I47_0625.
  2,5-Dichloro-4-oxohex-2-enedioate <=> 2,5-Dichloro-carboxymethylenebut-2-en-4-olide. 2,5-Dichloro-carboxymethylenebut-2-en-4-olide + H2O <=> 2,5-Dichloro-4-oxohex-2-enedioate (R06835, EC 3.1.1.45). Catalysed by carboxymethylenebutenolidase: C9I47_1322, C9I47_1808.
  L-Glutamate <=> L-Glutamine. L-Glutamine + H2O <=> L-Glutamate + Ammonia (R00256, EC 6.3.5.5). Catalysed by carbamoyl-phosphate synthase large subunit: C9I47_1536; carbamoyl-phosphate synthase small subunit: C9I47_1535.
  2-Oxoglutaramate <=> 2-Oxoglutarate. 2-Oxoglutaramate + H2O <=> 2-Oxoglutarate + Ammonia (R00269, EC 3.5.1.3). Catalysed by omega-amidase: C9I47_1420.
  2-Oxoglutarate <=> L-Glutamate. 2 L-Glutamate + NADP+ <=> L-Glutamine + 2-Oxoglutarate + NADPH + H+ (R00114, EC 1.4.1.13). Catalysed by glutamate synthase (NADPH) large chain: C9I47_3178; glutamate synthase (NADPH) small chain: C9I47_3179.
  L-Glutamate <=> (S)-1-Pyrroline-5-carboxylate. (S)-1-Pyrroline-5-carboxylate + NAD+ + 2 H2O <=> L-Glutamate + NADH + H+ (R00707, EC 1.2.1.88). Catalysed by RHH-type transcriptional regulator, proline utilization regulon repressor / proline dehydrogenase / delta 1-pyrroline-5-carboxylate dehydrogenase: C9I47_3050.
  2-Oxoglutarate <=> L-Glutamate. L-Glutamate + NAD+ + H2O <=> 2-Oxoglutarate + Ammonia + NADH + H+ (R00243, EC 1.4.1.2). Catalysed by glutamate dehydrogenase: C9I47_1486.
  (4R)-4-Hydroxy-2-oxoglutarate <=> L-erythro-4-Hydroxyglutamate. L-erythro-4-Hydroxyglutamate + 2-Oxoglutarate <=> (4R)-4-Hydroxy-2-oxoglutarate + L-Glutamate (R05052, EC 2.6.1.1). Catalysed by aspartate aminotransferase: C9I47_2303.
  L-erythro-4-Hydroxyglutamate <=> L-1-Pyrroline-3-hydroxy-5-carboxylate. L-1-Pyrroline-3-hydroxy-5-carboxylate + NAD+ + 2 H2O <=> L-erythro-4-Hydroxyglutamate + NADH + H+ (R04444, EC 1.2.1.88). Catalysed by RHH-type transcriptional regulator, proline utilization regulon repressor / proline dehydrogenase / delta 1-pyrroline-5-carboxylate dehydrogenase: C9I47_3050.
  L-erythro-4-Hydroxyglutamate <=> L-1-Pyrroline-3-hydroxy-5-carboxylate. L-1-Pyrroline-3-hydroxy-5-carboxylate + NADP+ + 2 H2O <=> L-erythro-4-Hydroxyglutamate + NADPH + H+ (R04445, EC 1.2.1.88). Catalysed by RHH-type transcriptional regulator, proline utilization regulon repressor / proline dehydrogenase / delta 1-pyrroline-5-carboxylate dehydrogenase: C9I47_3050.
  L-erythro-4-Hydroxyglutamate <=> L-4-Hydroxyglutamate semialdehyde. L-erythro-4-Hydroxyglutamate + NADH + H+ <=> L-4-Hydroxyglutamate semialdehyde + NAD+ + H2O (R05051, EC 1.2.1.88). Catalysed by RHH-type transcriptional regulator, proline utilization regulon repressor / proline dehydrogenase / delta 1-pyrroline-5-carboxylate dehydrogenase: C9I47_3050.
  Glyoxylate <=> Glycolate. Glycolate + Acceptor <=> Glyoxylate + Reduced acceptor (R00476, EC 1.1.99.14). Catalysed by glycolate dehydrogenase iron-sulfur subunit: C9I47_0673.
  Glycine <=> L-2-Amino-3-oxobutanoic acid. Acetyl-CoA + Glycine <=> CoA + L-2-Amino-3-oxobutanoic acid (R00371, EC 2.3.1.29). Catalysed by glycine C-acetyltransferase: C9I47_2281.
  L-Threonine <=> L-2-Amino-3-oxobutanoic acid. L-Threonine + NAD+ <=> L-2-Amino-3-oxobutanoic acid + NADH + H+ (R01465, EC 1.1.1.103). Catalysed by threonine 3-dehydrogenase: C9I47_2279.
  Acetate <=> Acetyl adenylate. ATP + Acetate <=> Diphosphate + Acetyl adenylate (R00316, EC 6.2.1.1). Catalysed by acetyl-CoA synthetase: C9I47_0209.
  Acetyl adenylate <=> Acetyl-CoA. Acetyl adenylate + CoA <=> AMP + Acetyl-CoA (R00236, EC 6.2.1.1). Catalysed by acetyl-CoA synthetase: C9I47_0209.
  Acetyl phosphate <=> Acetate. Acetyl phosphate + H2O <=> Acetate + Orthophosphate (R00317, EC 3.6.1.7). Catalysed by acylphosphatase: C9I47_2379.
  Pyruvate <=> Acetyl-CoA. Pyruvate + CoA + NAD+ <=> Acetyl-CoA + CO2 + NADH + H+ (R00209, EC 1.2.1.104). Catalysed by pyruvate dehydrogenase E1 component: C9I47_2962; dihydrolipoyl dehydrogenase: C9I47_1462, C9I47_2887; pyruvate dehydrogenase E2 component (dihydrolipoyllysine-residue acetyltransferase): C9I47_2890.
  Pyruvate <=> L-Cysteine. L-Cysteine + H2O <=> Hydrogen sulfide + Pyruvate + Ammonia (R00782, EC 4.4.1.1). Catalysed by cystathionine gamma-lyase: C9I47_0688.
  L-Cystine <=> Thiocysteine. L-Cystine + H2O <=> Pyruvate + Ammonia + Thiocysteine (R02408, EC 4.4.1.1). Catalysed by cystathionine gamma-lyase: C9I47_0688.
  L-Cysteate <=> 3-Sulfopyruvate. L-Cysteate + 2-Oxoglutarate <=> 3-Sulfopyruvate + L-Glutamate (R02433, EC 2.6.1.1). Catalysed by aspartate aminotransferase: C9I47_2303.
  D-Alanine <=> D-Alanyl-D-alanine. ATP + 2 D-Alanine <=> ADP + Orthophosphate + D-Alanyl-D-alanine (R01150, EC 6.3.2.4). Catalysed by D-alanine-D-alanine ligase: C9I47_0768.
  Pyruvate <=> Mercaptopyruvate. Mercaptopyruvate + Thioredoxin <=> Hydrogen sulfide + Pyruvate + Thioredoxin disulfide (R03105, EC 2.8.1.2). Catalysed by thiosulfate/3-mercaptopyruvate sulfurtransferase: C9I47_1173.
  3-Sulfinylpyruvate <=> 3-Sulfino-L-alanine. 3-Sulfino-L-alanine + 2-Oxoglutarate <=> 3-Sulfinylpyruvate + L-Glutamate (R02619, EC 2.6.1.1). Catalysed by aspartate aminotransferase: C9I47_2303.
  L-Cysteine + [Enzyme]-cysteine <=> [Enzyme]-S-sulfanylcysteine. [Enzyme]-cysteine + L-Cysteine <=> [Enzyme]-S-sulfanylcysteine + L-Alanine (R07460, EC 2.8.1.7). Catalysed by cysteine desulfurase: C9I47_0530.
  Mercaptopyruvate <=> L-Cysteine. L-Cysteine + 2-Oxoglutarate <=> Mercaptopyruvate + Glutamate (R00896, EC 2.6.1.1). Catalysed by aspartate aminotransferase: C9I47_2303.
  Phosphoenolpyruvate <=> Pyruvate. Nucleoside triphosphate + Pyruvate <=> NDP + Phosphoenolpyruvate (R02320, EC 2.7.1.40). Catalysed by pyruvate kinase: C9I47_2653.
  2-Oxoglutarate <=> Succinyl-CoA. 2-Oxoglutarate + CoA + NAD+ <=> Succinyl-CoA + CO2 + NADH + H+ (R08549, EC 1.2.1.105). Catalysed by 2-oxoglutarate dehydrogenase E1 component: C9I47_1464; dihydrolipoyl dehydrogenase: C9I47_1462, C9I47_2887; 2-oxoglutarate dehydrogenase E2 component (dihydrolipoamide succinyltransferase): C9I47_1463.
  Long-chain acyl-[acyl-carrier protein] <=> 5'-Methylthioadenosine. Acyl-[acyl-carrier protein] + S-Adenosyl-L-methionine <=> Acyl-carrier protein + 5'-Methylthioadenosine + N-Acyl-L-homoserine lactone (R08940, EC 2.3.1.184). Catalysed by acyl homoserine lactone synthase: C9I47_0679.
  5'-Methylthioadenosine <=> 5'-S-Methyl-5'-thioinosine. 5'-Methylthioadenosine + H2O <=> 5'-S-Methyl-5'-thioinosine + Ammonia (R09660, EC 3.5.4.31). Catalysed by 5-methylthioadenosine/S-adenosylhomocysteine deaminase: C9I47_1946.
  5'-S-Methyl-5'-thioinosine <=> S-Methyl-5-thio-D-ribose 1-phosphate. 5'-S-Methyl-5'-thioinosine + Orthophosphate <=> Hypoxanthine + S-Methyl-5-thio-D-ribose 1-phosphate (R09668, EC 2.4.2.44). Catalysed by 5'-methylthioinosine phosphorylase: C9I47_1296.
  2-Methylprop-2-enoyl-CoA <=> (S)-3-Hydroxyisobutyryl-CoA. 2-Methylprop-2-enoyl-CoA + H2O <=> (S)-3-Hydroxyisobutyryl-CoA (R04224, EC 4.2.1.17). Catalysed by 3-hydroxyacyl-CoA dehydrogenase / enoyl-CoA hydratase / 3-hydroxybutyryl-CoA epimerase: C9I47_1279.
  (S)-3-Hydroxyisobutyrate <=> (S)-Methylmalonate semialdehyde. (S)-3-Hydroxyisobutyrate + NAD+ <=> (S)-Methylmalonate semialdehyde + NADH + H+ (R05066, EC 1.1.1.31). Catalysed by 3-hydroxyisobutyrate dehydrogenase: C9I47_3086.
  2-Methylpropanoyl-CoA <=> [Dihydrolipoyllysine-residue (2-methylpropanoyl)transferase] S-(2-methylpropanoyl)dihydrolipoyllysine. 2-Methylpropanoyl-CoA + Enzyme N6-(dihydrolipoyl)lysine <=> CoA + [Dihydrolipoyllysine-residue (2-methylpropanoyl)transferase] S-(2-methylpropanoyl)dihydrolipoyllysine (R02662, EC 2.3.1.168). Catalysed by 2-oxoisovalerate dehydrogenase E2 component (dihydrolipoyl transacylase): C9I47_0625.
  (9Z,12Z,15Z)-Octadecatrienoic acid <=> Phosphatidylcholine. Phosphatidylcholine + H2O <=> 1-Acyl-sn-glycero-3-phosphocholine + (9Z,12Z,15Z)-Octadecatrienoic acid (R07859, EC 3.1.1.4). Catalysed by phospholipase A1/A2: C9I47_1743.
  (9Z,12Z,15Z)-Octadecatrienoic acid <=> Phosphatidylcholine. Phosphatidylcholine + H2O <=> 2-Acyl-sn-glycero-3-phosphocholine + (9Z,12Z,15Z)-Octadecatrienoic acid (R07860, EC 3.1.1.32). Catalysed by phospholipase A1/A2: C9I47_1743.
  D-Phenylalanine <=> Phenylpyruvate. D-Phenylalanine + H2O + Quinone <=> Phenylpyruvate + Ammonia + Hydroquinone (R01374, EC 1.4.5.1). Catalysed by D-amino-acid dehydrogenase: C9I47_2170.
  Phenylpyruvate <=> 2-Hydroxyphenylacetate. Phenylpyruvate + Oxygen <=> 2-Hydroxyphenylacetate + CO2 (R01372, EC 1.13.11.27). Catalysed by 4-hydroxyphenylpyruvate dioxygenase: C9I47_0634.
  2-Phenylacetamide <=> Phenylacetic acid. 2-Phenylacetamide + H2O <=> Phenylacetic acid + Ammonia (R02540, EC 3.5.1.4). Catalysed by amidase: C9I47_2307.
  3-Fumarylpyruvate <=> Fumarate + Pyruvate. 3-Fumarylpyruvate + H2O <=> Fumarate + Pyruvate (R01085, EC 3.7.1.20). Catalysed by fumarylpyruvate hydrolase: C9I47_2641.
  L-Phenylalanine <=> 2-Phenylacetamide. L-Phenylalanine + Oxygen <=> 2-Phenylacetamide + CO2 (R00698, EC 1.11.1.21). Catalysed by catalase-peroxidase: C9I47_2055.
  L-Phenylalanine <=> L-Tyrosine. Tetrahydrobiopterin + L-Phenylalanine + Oxygen <=> Dihydrobiopterin + L-Tyrosine + H2O (R01795, EC 1.14.16.1). Catalysed by phenylalanine-4-hydroxylase: C9I47_0036.
  Mandelonitrile <=> Prunasin. Prunasin + H2O <=> Mandelonitrile + D-Glucose (R02558, EC 3.2.1.21). Catalysed by beta-glucosidase: C9I47_1438; beta-glucosidase: C9I47_1444.
  Prunasin <=> Amygdalin. Prunasin + D-Glucose <=> Amygdalin + H2O (R02985, EC 3.2.1.21). Catalysed by beta-glucosidase: C9I47_1438; beta-glucosidase: C9I47_1444.
